akk_GCF_023516715.1 (Zhangjyfree/fast-mic-manuscript): tetrahydromonapterin biosynthesis
Organism: an organism or community that the file does not name
5 reactions and 1 gene.

reaction | equation | compartment | EC | gene rule | PMID
rxn00299_c0: GTP 7,8-8,9-dihydrolase | H2O + GTP → 2 H+ + Formate + 7,8-Dihydroneopterin 3'-triphosphate | cytosol | 3.5.4.16 | NZ_JAMGSI010000001_1_1439 | -
rxn03419_c0: formamidopyrimidine nucleoside triphosphate amidohydrolase | H2O + Formamidopyrimidine nucleoside triphosphate ⇌ H+ + Formate + 2,5-Diaminopyrimidine nucleoside triphosphate | cytosol | 3.5.4.16 | NZ_JAMGSI010000001_1_1439 | -
rxn03421_c0: 2,5-Diaminopyrimidine nucleoside triphosphate mutase | 2,5-Diaminopyrimidine nucleoside triphosphate ⇌ 2,5-Diamino-6-(5'-triphosphoryl-3',4'-trihydroxy-2'-oxopentyl)- amino-4-oxopyrimidine | cytosol | 3.5.4.16 | NZ_JAMGSI010000001_1_1439 | -
rxn03174_c0: 2-Amino-4-hydroxy-6-(erythro-1,2,3-trihydroxypropyl) dihydropteridine triphosphate hydrolase | 2,5-Diamino-6-(5'-triphosphoryl-3',4'-trihydroxy-2'-oxopentyl)- amino-4-oxopyrimidine → H2O + 7,8-Dihydroneopterin 3'-triphosphate | cytosol | 3.5.4.16 | NZ_JAMGSI010000001_1_1439 | -
rxn00302_c0: GTP 8,9-hydrolase | H2O + GTP → H+ + Formamidopyrimidine nucleoside triphosphate | cytosol | 3.5.4.16 | NZ_JAMGSI010000001_1_1439 | -